Nucleotide interconversion in Acidaminococcus intestini
Subsystem of Acidaminococcus sp. D21 (cgj-tang/MAMBO_MCMC_run), a genome-scale metabolic model of Acidaminococcus intestini. It holds 11 reactions and 5 genes.
The model file names no subsystems; reactions are grouped by the subsystem or pathway that their identifiers have in BiGG, VMH, KEGG or MetaCyc, so a group may be only a fragment of its pathway.

reaction | equation | compartment | EC | gene rule | PMID
adenylate kinase (dTTP) | AMP + dTTP <=> ADP + dTDP | cytosol | - | 563191.3.peg.928 [g38] | -
adenylate kinase (dUTP) | AMP + dUTP <=> ADP + dUDP | cytosol | - | 563191.3.peg.928 [g38] | -
ATP:dUMP phosphotransferase | ATP + dUMP <=> ADP + dUDP | cytosol | 3.2.1.18 | 0000000.0.peg.1354 [g468] | -
adenylate kinase (CTP) | AMP + CTP <=> ADP + CDP | cytosol | - | 563191.3.peg.928 [g38] | -
adenylate kinase (dATP) | AMP + dATP <=> ADP + dADP | cytosol | - | 563191.3.peg.928 [g38] | -
ATP:AMP phosphotransferase Purine metabolism EC:2.7.4.11 | ATP + dAMP(2-) <=> ADP + dADP | cytosol | 2.7.4.11 | 0000000.0.peg.928 [g39] | -
adenylate kinase (dCTP) | AMP + dCTP <=> ADP + dCDP | cytosol | - | 563191.3.peg.928 [g38] | -
adenylate kinase (dGTP) | AMP + dGTP <=> ADP + dGDP | cytosol | - | 563191.3.peg.928 [g38] | -
ITPcytidine 5-phosphotransferase | Cytidine + ITP(3-) => CMP + H+ + IDP(3-) | cytosol | 2.7.4.14 | 0000000.0.peg.227 [g125] | -
UTPcytidine 5-phosphotransferase | Cytidine + UTP => CMP + H+ + UDP | cytosol | 2.7.1.48 | 0000000.0.peg.1151 [g124] | -
Uridine triphosphate:AMP phosphotransferase | AMP + UTP <=> ADP + UDP | cytosol | 2.7.4.10 | 563191.3.peg.928 [g38] | -

Genes: 563191.3.peg.928, 0000000.0.peg.227, 0000000.0.peg.1151, 0000000.0.peg.1354, 0000000.0.peg.928